One subsystem of Brucella_melitensis_16M_SEED_model (yw595/SEED), a genome-scale metabolic model of Brucella melitensis: 6 reactions and 4 genes.

1. ATP:glycerol 3-phosphotransferase, EC 2.7.1.30
   ATP + Glycerol <=> ADP + Glycerol-3-phosphate  (cytosol)
   Genes: peg.2884

2. sn-Glycero-3-phosphoethanolamine glycerophosphohydrolase, EC 3.1.4.46
   H2O + Glycerophosphoethanolamine <=> Glycerol-3-phosphate + Aminoethanol  (cytosol)
   Genes: peg.818

3. sn-Glycerol-3-phosphate:NAD+ 2-oxidoreductase, EC 1.1.1.8
   NAD + Glycerol-3-phosphate <=> NADH + H+ + Glycerone-phosphate  (cytosol)
   Genes: peg.174

4. sn-Glycerol-3-phosphate:(acceptor) 2-oxidoreductase, EC 1.1.99.5
   FAD + Glycerol-3-phosphate <=> Glycerone-phosphate + FADH2  (cytosol)
   Genes: peg.1748

5. sn-Glycerol-3-phosphate:NADP+ 2-oxidoreductase, EC 1.1.1.94
   NADP + Glycerol-3-phosphate <=> NADPH + H+ + Glycerone-phosphate  (cytosol)
   Genes: peg.174

6. sn-Glycero-3-phosphocholine glycerophosphohydrolase, EC 3.1.4.46
   H2O + Glycerophosphocholine <=> Glycerol-3-phosphate + Choline  (cytosol)
   Genes: peg.818

Genes: peg.2884, peg.818, peg.174, peg.1748

Subsystem: Glycerol and Glycerol-3-phosphate Uptake and Utilization